Pathway: Integrated stress response (ISR) signaling pathway - Maribacter sp. 1_2014MBL_MicDiv
KEGG pathway marm04156
Organism: Maribacter sp. 1_2014MBL_MicDiv (Prokaryotes > Bacteria > Bacteroidota > Maribacter)
Derived from the reference map by orthology, which does not show that the pathway is active here.
Class: Cellular Processes > Cell growth and death

Genes:
  YQ22_03055: molecular chaperone Hsp90 [K04079]
  YQ22_04835: tRNA-Met [K14230]
  YQ22_08005: tRNA-Met [K14230]
  YQ22_16410: tRNA-Met [K14230]
  YQ22_15145: molecular chaperone DnaK [K04043]
  groEL (YQ22_05550): molecular chaperone GroEL [K04077; EC 5.6.1.7]
